# Microbial metabolism in diverse environments - Vibrio nigripulchritudo (part 1 of 2)
KEGG pathway vni01120
Organism: Vibrio nigripulchritudo (Prokaryotes > Bacteria > other Gammaproteobacteria > Vibrio)
Projected from a reference pathway through KEGG orthologs, so not all of it need apply to this organism.
Class: Pathway map

## Pentose phosphate pathway (Pentose phosphate cycle) (module M00004, complete in this genome)
1. beta-D-Glucose 6-phosphate <=> D-Glucono-1,5-lactone 6-phosphate. beta-D-Glucose 6-phosphate + NADP+ <=> D-Glucono-1,5-lactone 6-phosphate + NADPH + H+ (R02736, EC 1.1.1.363, 1.1.1.49). Catalysed by glucose-6-phosphate 1-dehydrogenase: zwf (VIBNI_B1828). Alternatively: beta-D-Glucose 6-phosphate + NAD+ <=> D-Glucono-1,5-lactone 6-phosphate + NADH + H+ (R10907, EC 1.1.1.363, 1.1.1.388). Catalysed by glucose-6-phosphate 1-dehydrogenase: zwf; NAD+ dependent glucose-6-phosphate dehydrogenase: VIBNI_B0433.
2. D-Glucono-1,5-lactone 6-phosphate <=> 6-Phospho-D-gluconate. D-Glucono-1,5-lactone 6-phosphate + H2O <=> 6-Phospho-D-gluconate (R02035, EC 3.1.1.31). Catalysed by 6-phosphogluconolactonase: pgl (VIBNI_B1827); 6-phosphogluconolactonase: VIBNI_A0246, VIBNI_A1904, VIBNI_A2690.
3. 6-Phospho-D-gluconate <=> D-Ribulose 5-phosphate. 6-Phospho-D-gluconate + NADP+ <=> D-Ribulose 5-phosphate + CO2 + NADPH + H+ (R01528, EC 1.1.1.44). Catalysed by 6-phosphogluconate dehydrogenase: gnd (VIBNI_B0963), gnd (VIBNI_B1826). Alternatively: 6-Phospho-D-gluconate + NAD+ <=> D-Ribulose 5-phosphate + CO2 + NADH + H+ (R10221, EC 1.1.1.343). Catalysed by 6-phosphogluconate dehydrogenase: gnd.
4. D-Ribulose 5-phosphate <=> D-Xylulose 5-phosphate (R01529, EC 5.1.3.1). Catalysed by ribulose-phosphate 3-epimerase: rpe (VIBNI_A3576).
5. From the product of step 3: D-Ribulose 5-phosphate <=> D-Ribose 5-phosphate. D-Ribose 5-phosphate <=> D-Ribulose 5-phosphate (R01056, EC 5.3.1.6). Catalysed by ribose 5-phosphate isomerase A: rpiA (VIBNI_A0093), VIBNI_A1503; ribose 5-phosphate isomerase B: VIBNI_A0466.
6. D-Ribose 5-phosphate + D-Xylulose 5-phosphate <=> Sedoheptulose 7-phosphate + D-Glyceraldehyde 3-phosphate. Sedoheptulose 7-phosphate + D-Glyceraldehyde 3-phosphate <=> D-Ribose 5-phosphate + D-Xylulose 5-phosphate (R01641, EC 2.2.1.1). Catalysed by transketolase: tktA (VIBNI_A0082), VIBNI_A0439, VIBNI_A0440, VIBNI_A0676, VIBNI_A0677, tktA (VIBNI_B1015), VIBNI_B1537, VIBNI_B1538.
7. Sedoheptulose 7-phosphate + D-Glyceraldehyde 3-phosphate <=> D-Erythrose 4-phosphate + D-Fructose 6-phosphate (R08575, EC 2.2.1.2). Catalysed by transaldolase: talB (VIBNI_B1016).
8. D-Erythrose 4-phosphate + D-Xylulose 5-phosphate <=> D-Fructose 6-phosphate + D-Glyceraldehyde 3-phosphate. D-Fructose 6-phosphate + D-Glyceraldehyde 3-phosphate <=> D-Erythrose 4-phosphate + D-Xylulose 5-phosphate (R01067, EC 2.2.1.1). Catalysed by transketolase: tktA, VIBNI_A0439, VIBNI_A0440, VIBNI_A0676, VIBNI_A0677, VIBNI_B1537, VIBNI_B1538.
9. D-Fructose 6-phosphate <=> alpha-D-Glucose 6-phosphate. alpha-D-Glucose 6-phosphate <=> D-Fructose 6-phosphate (R13199, EC 5.3.1.9). Catalysed by glucose-6-phosphate isomerase: pgi (VIBNI_A3540); glucose-6-phosphate isomerase, archaeal: VIBNI_B1788.
10. alpha-D-Glucose 6-phosphate <=> beta-D-Glucose 6-phosphate (R02739, EC 5.1.3.15, 5.3.1.9). Catalysed by glucose-6-phosphate 1-epimerase: VIBNI_A0839; glucose-6-phosphate isomerase: pgi; glucose-6-phosphate isomerase, archaeal: VIBNI_B1788.

## Methylcitrate cycle (module M00982, complete in this genome)
1. Oxaloacetate + Propanoyl-CoA <=> 2-Methylcitrate. 2-Methylcitrate + CoA <=> Propanoyl-CoA + Oxaloacetate + H2O (R00931, EC 2.3.3.5). Catalysed by 2-methylcitrate synthase: prpC (VIBNI_A1831).
2. 2-Methylcitrate <=> 2-Methyl-trans-aconitate. Reaction R11263. No gene is listed for this step.
3. 2-Methyl-trans-aconitate <=> (Z)-But-2-ene-1,2,3-tricarboxylate. Reaction R11264. No gene is listed for this step.
Alternative to steps 2-3: 2-Methylcitrate <=> (Z)-But-2-ene-1,2,3-tricarboxylate. 2-Methylcitrate <=> (Z)-But-2-ene-1,2,3-tricarboxylate + H2O (R04424, EC 4.2.1.79). Catalysed by 2-methylcitrate dehydratase: prpD (VIBNI_A1830), VIBNI_B0519.
4. (Z)-But-2-ene-1,2,3-tricarboxylate <=> (2S,3R)-3-Hydroxybutane-1,2,3-tricarboxylate. (2S,3R)-3-Hydroxybutane-1,2,3-tricarboxylate <=> (Z)-But-2-ene-1,2,3-tricarboxylate + H2O (R04425, EC 4.2.1.99). Catalysed by aconitate hydratase 2 / 2-methylisocitrate dehydratase: acnB (VIBNI_A2842).
5. (2S,3R)-3-Hydroxybutane-1,2,3-tricarboxylate <=> Succinate. (2S,3R)-3-Hydroxybutane-1,2,3-tricarboxylate <=> Pyruvate + Succinate (R00409, EC 4.1.3.30). Catalysed by isocitrate/methylisocitrate lyase: aceA (VIBNI_A1521); methylisocitrate lyase: prpB (VIBNI_A1832).
6. Succinate <=> Fumarate. Quinone + Succinate <=> Hydroquinone + Fumarate (R02164, EC 1.3.5.1). Catalysed by succinate dehydrogenase flavoprotein subunit: sdhA (VIBNI_A2565); succinate dehydrogenase iron-sulfur subunit: sdhB (VIBNI_A2564); succinate dehydrogenase cytochrome b subunit: sdhC (VIBNI_A2567); succinate dehydrogenase membrane anchor subunit: sdhD (VIBNI_A2566); succinate dehydrogenase flavoprotein subunit: frdA (VIBNI_A3236); succinate dehydrogenase iron-sulfur subunit: frdB (VIBNI_A3237); succinate dehydrogenase subunit C: frdC (VIBNI_A3238); succinate dehydrogenase subunit D: frdD (VIBNI_A3239).
7. Fumarate <=> (S)-Malate. (S)-Malate <=> Fumarate + H2O (R01082, EC 4.2.1.2). Catalysed by fumarate hydratase, class I: VIBNI_A1980; fumarate hydratase, class II: fumC1 (VIBNI_B0982).
8. (S)-Malate <=> Oxaloacetate. (S)-Malate + NAD+ <=> Oxaloacetate + NADH + H+ (R00342, EC 1.1.1.37). Catalysed by malate dehydrogenase: mdh (VIBNI_A2929).

## Assimilatory sulfate reduction, sulfate => H2S (module M00176, complete in this genome)
1. Sulfate <=> Adenylyl sulfate. ATP + Sulfate <=> Diphosphate + Adenylyl sulfate (R00529, EC 2.7.7.4). Catalysed by sulfate adenylyltransferase subunit 1: cysN (VIBNI_A3135); sulfate adenylyltransferase subunit 2: cysD (VIBNI_A3136).
2. Adenylyl sulfate <=> 3'-Phosphoadenylyl sulfate. ATP + Adenylyl sulfate <=> ADP + 3'-Phosphoadenylyl sulfate (R00509, EC 2.7.1.25). Catalysed by adenylylsulfate kinase: cysC (VIBNI_A3133).
3. 3'-Phosphoadenylyl sulfate <=> Sulfite. Thioredoxin + 3'-Phosphoadenylyl sulfate <=> Thioredoxin disulfide + Sulfite + Adenosine 3',5'-bisphosphate (R02021, EC 1.8.4.8). Catalysed by phosphoadenosine phosphosulfate reductase: cysH (VIBNI_A3505).
4. Sulfite <=> Hydrogen sulfide. Hydrogen sulfide + 3 NADP+ + 3 H2O <=> Sulfite + 3 NADPH + 3 H+ (R00858, EC 1.8.1.2). Catalysed by sulfite reductase (NADPH) flavoprotein alpha-component: cysJ (VIBNI_A3507), VIBNI_B0047, VIBNI_B0139; sulfite reductase (NADPH) hemoprotein beta-component: cysI (VIBNI_A3506).

## Dissimilatory nitrate reduction, nitrate => ammonia (module M00530, complete in this genome)
1. Nitrate => Nitrite. Nitrite + Acceptor + H2O <=> Nitrate + Reduced acceptor (R00798, EC 1.7.99.-). Catalysed by nitrate reductase (cytochrome): napA (VIBNI_B1300); nitrate reductase (cytochrome), electron transfer subunit: napB (VIBNI_B1301). Alternatively: 2 Ferrocytochrome + Nitrate <=> 2 Ferricytochrome + Nitrite + H2O (R03071, EC 1.9.6.1). Catalysed by nitrate reductase (cytochrome): napA.
2. Nitrite <=> Ammonia. Ammonia + 3 NAD+ + 2 H2O <=> Nitrite + 3 NADH + 3 H+ (R00787, EC 1.7.1.15). Catalysed by nitrite reductase (NADH) large subunit: nirB (VIBNI_B0169), nirB (VIBNI_B2168); nitrite reductase (NADH) small subunit: VIBNI_B0170, nirD (VIBNI_B2167).

## Phosphate acetyltransferase-acetate kinase pathway, acetyl-CoA => acetate (module M00579, complete in this genome)
1. Acetyl-CoA <=> Acetyl phosphate. Acetyl-CoA + Orthophosphate <=> CoA + Acetyl phosphate (R00230, EC 2.3.1.8). Catalysed by phosphate acetyltransferase: pta (VIBNI_B0182); phosphate acetyltransferase: pta (VIBNI_A2402).
2. Acetyl phosphate <=> Acetate. ATP + Acetate <=> ADP + Acetyl phosphate (R00315, EC 2.7.2.1). Catalysed by acetate kinase: ackA (VIBNI_A2401), ackA (VIBNI_B1211).

## Reductive pentose phosphate cycle (Calvin cycle) (module M00165, partly present)
1. CO2 + D-Ribulose 1,5-bisphosphate <=> 3-Phospho-D-glycerate. Reaction R00024. No gene is listed for this step.
2. 3-Phospho-D-glycerate <=> 3-Phospho-D-glyceroyl phosphate. ATP + 3-Phospho-D-glycerate <=> ADP + 3-Phospho-D-glyceroyl phosphate (R01512, EC 2.7.2.3). Catalysed by phosphoglycerate kinase: pgk (VIBNI_A0085).
3. 3-Phospho-D-glyceroyl phosphate <=> D-Glyceraldehyde 3-phosphate. D-Glyceraldehyde 3-phosphate + Orthophosphate + NAD+ <=> 3-Phospho-D-glyceroyl phosphate + NADH + H+ (R01061, EC 1.2.1.12). Catalysed by glyceraldehyde 3-phosphate dehydrogenase (phosphorylating): gapA (VIBNI_A0840), VIBNI_A1515.
4. D-Glyceraldehyde 3-phosphate <=> Glycerone phosphate (R01015, EC 5.3.1.1). Catalysed by triosephosphate isomerase (TIM): tpiA (VIBNI_A3617).
5. D-Glyceraldehyde 3-phosphate + Glycerone phosphate <=> D-Fructose 1,6-bisphosphate. D-Fructose 1,6-bisphosphate <=> Glycerone phosphate + D-Glyceraldehyde 3-phosphate (R01068, EC 4.1.2.13). Catalysed by fructose-bisphosphate aldolase, class II: fbaA (VIBNI_A0086), VIBNI_A0481, VIBNI_A2162.
6. D-Fructose 1,6-bisphosphate <=> D-Fructose 6-phosphate. D-Fructose 1,6-bisphosphate + H2O <=> D-Fructose 6-phosphate + Orthophosphate (R00762, EC 3.1.3.11). Catalysed by fructose-1,6-bisphosphatase II: glpX (VIBNI_A3612); fructose-1,6-bisphosphatase I: fbp (VIBNI_A3060).
7. D-Fructose 6-phosphate + D-Glyceraldehyde 3-phosphate <=> D-Erythrose 4-phosphate + D-Xylulose 5-phosphate. Reaction R01067 (tktA, VIBNI_A0439, VIBNI_A0440, VIBNI_A0676, VIBNI_A0677, VIBNI_B1537, VIBNI_B1538), as in step 8 of module M00004.
8. D-Erythrose 4-phosphate + Glycerone phosphate <=> Sedoheptulose 1,7-bisphosphate. Sedoheptulose 1,7-bisphosphate <=> Glycerone phosphate + D-Erythrose 4-phosphate (R01829, EC 4.1.2.13). Catalysed by fructose-bisphosphate aldolase, class II: fbaA, VIBNI_A0481, VIBNI_A2162.
9. From the product of step 7: D-Erythrose 4-phosphate + D-Fructose 6-phosphate <=> Sedoheptulose 7-phosphate + D-Glyceraldehyde 3-phosphate. Reaction R08575 (talB), as in step 7 of module M00004.
10. From the product of step 8: Sedoheptulose 1,7-bisphosphate <=> Sedoheptulose 7-phosphate. Reaction R01845. No gene is listed for this step.
11. Sedoheptulose 7-phosphate + D-Glyceraldehyde 3-phosphate <=> D-Ribose 5-phosphate + D-Xylulose 5-phosphate. Reaction R01641 (tktA, VIBNI_A0439, VIBNI_A0440, VIBNI_A0676, VIBNI_A0677, VIBNI_B1537, VIBNI_B1538), as in step 6 of module M00004.
12. D-Ribose 5-phosphate <=> D-Ribulose 5-phosphate. Reaction R01056 (rpiA, VIBNI_A1503, VIBNI_A0466), as in step 5 of module M00004.
13. From the product of step 11: D-Xylulose 5-phosphate <=> D-Ribulose 5-phosphate. Reaction R01529 (rpe), as in step 4 of module M00004.
14. D-Ribulose 5-phosphate <=> D-Ribulose 1,5-bisphosphate. ATP + D-Ribulose 5-phosphate <=> ADP + D-Ribulose 1,5-bisphosphate (R01523, EC 2.7.1.19). Catalysed by phosphoribulokinase: cfxP (VIBNI_A3205).

## Reductive citrate cycle (Arnon-Buchanan cycle) (module M00173, partly present)
1. Acetyl-CoA <=> Pyruvate. Reaction R01196 or R10866. No gene is listed for this step.
2. Pyruvate <=> Phosphoenolpyruvate. ATP + Pyruvate + H2O <=> AMP + Phosphoenolpyruvate + Orthophosphate (R00199, EC 2.7.9.2). Catalysed by pyruvate, water dikinase: ppsA (VIBNI_B0757).
3. Phosphoenolpyruvate <=> Oxaloacetate. Orthophosphate + Oxaloacetate <=> H2O + Phosphoenolpyruvate + CO2 (R00345, EC 4.1.1.31). Catalysed by phosphoenolpyruvate carboxylase: ppc (VIBNI_A3596).
4. Oxaloacetate <=> (S)-Malate. Reaction R00342 (mdh), as in step 8 of module M00982.
5. (S)-Malate <=> Fumarate. Reaction R01082 (VIBNI_A1980, fumC1), as in step 7 of module M00982.
6. Fumarate <=> Succinate. Reaction R02164 (sdhA, sdhB, sdhC, sdhD, frdA, frdB, frdC, frdD), as in step 6 of module M00982.
7. Succinate <=> Succinyl-CoA. ATP + Succinate + CoA <=> ADP + Orthophosphate + Succinyl-CoA (R00405, EC 6.2.1.5). Catalysed by succinyl-CoA synthetase alpha subunit: sucD (VIBNI_A2560); succinyl-CoA synthetase beta subunit: sucC (VIBNI_A2561).
8. Succinyl-CoA <=> 2-Oxoglutarate. Reaction R01197. No gene is listed for this step.
9. 2-Oxoglutarate <=> Isocitrate. Isocitrate + NADP+ <=> 2-Oxoglutarate + CO2 + NADPH + H+ (R00267, EC 1.1.1.42). Catalysed by isocitrate dehydrogenase: icd (VIBNI_A2132).
10. Isocitrate <=> cis-Aconitate. Isocitrate <=> cis-Aconitate + H2O (R01900, EC 4.2.1.3). Catalysed by aconitate hydratase 2 / 2-methylisocitrate dehydratase: acnB.
11. cis-Aconitate <=> Citrate. Citrate <=> cis-Aconitate + H2O (R01325, EC 4.2.1.3). Catalysed by aconitate hydratase 2 / 2-methylisocitrate dehydratase: acnB.
12. Citrate <=> (3S)-Citryl-CoA. Reaction R01322. No gene is listed for this step.
13. (3S)-Citryl-CoA <=> Oxaloacetate + Acetyl-CoA. Reaction R00354. No gene is listed for this step.

## Formaldehyde assimilation, serine pathway (module M00346, partly present)
1. Glycine <=> L-Serine. 5,10-Methylenetetrahydrofolate + Glycine + H2O <=> Tetrahydrofolate + L-Serine (R00945, EC 2.1.2.1). Catalysed by glycine hydroxymethyltransferase: glyA (VIBNI_A2725), glyA (VIBNI_B0816).
2. L-Serine <=> Hydroxypyruvate. L-Serine + Glyoxylate <=> Hydroxypyruvate + Glycine (R00588, EC 2.6.1.45). Catalysed by alanine-glyoxylate transaminase / serine-glyoxylate transaminase / serine-pyruvate transaminase: VIBNI_A3034.
3. Hydroxypyruvate <=> D-Glycerate. D-Glycerate + NAD+ <=> Hydroxypyruvate + NADH + H+ (R01388, EC 1.1.1.29). Catalysed by glycerate dehydrogenase: hprA (VIBNI_A0442), hprA (VIBNI_A2935).
4. D-Glycerate <=> 2-Phospho-D-glycerate. D-Glycerate + ATP <=> 2-Phospho-D-glycerate + ADP (R08572, EC 2.7.1.165). Catalysed by glycerate 2-kinase: glxK (VIBNI_A0525).
5. 2-Phospho-D-glycerate <=> Phosphoenolpyruvate. 2-Phospho-D-glycerate <=> Phosphoenolpyruvate + H2O (R00658, EC 4.2.1.11). Catalysed by enolase 1/2/3: eno (VIBNI_A0129).
6. Phosphoenolpyruvate <=> Oxaloacetate. Reaction R00345 (ppc), as in step 3 of module M00173.
7. Oxaloacetate <=> (S)-Malate. Reaction R00342 (mdh), as in step 8 of module M00982.
8. (S)-Malate <=> L-Malyl-CoA. Reaction R01256. No gene is listed for this step.
9. L-Malyl-CoA <=> Glyoxylate. Reaction R00473. No gene is listed for this step.
10. Glyoxylate <=> Glycine. Reaction R00588 (VIBNI_A3034), as in step 2 of module M00346.

## Homoprotocatechuate degradation, homoprotocatechuate => 2-oxohept-3-enedioate (module M00533, partly present)
1. 3,4-Dihydroxyphenylacetate <=> 2-Hydroxy-5-carboxymethylmuconate semialdehyde. 3,4-Dihydroxyphenylacetate + Oxygen <=> 2-Hydroxy-5-carboxymethylmuconate semialdehyde (R03303, EC 1.13.11.15). Catalysed by 3,4-dihydroxyphenylacetate 2,3-dioxygenase: hpcB (VIBNI_B1976).
2. 2-Hydroxy-5-carboxymethylmuconate semialdehyde <=> 5-Carboxymethyl-2-hydroxymuconate. Reaction R04418. No gene is listed for this step.
3. 5-Carboxymethyl-2-hydroxymuconate <=> 5-Carboxy-2-oxohept-3-enedioate (R04379, EC 5.3.3.10). Catalysed by 5-carboxymethyl-2-hydroxymuconate isomerase: VIBNI_A3616, VIBNI_B1975.
4. 5-Carboxy-2-oxohept-3-enedioate <=> 2-Hydroxyhepta-2,4-dienedioate. 5-Carboxy-2-oxohept-3-enedioate <=> 2-Hydroxyhepta-2,4-dienedioate + CO2 (R04380, EC 4.1.1.68). Catalysed by 5-oxopent-3-ene-1,2,5-tricarboxylate decarboxylase / 2-hydroxyhepta-2,4-diene-1,7-dioate isomerase: VIBNI_B1954, VIBNI_B1955.
5. 2-Hydroxyhepta-2,4-dienedioate <=> 2-Oxohept-3-enedioate. 2-Oxohept-3-enedioate <=> 2-Hydroxyhepta-2,4-dienedioate (R04134, EC 5.3.3.-). Catalysed by 5-oxopent-3-ene-1,2,5-tricarboxylate decarboxylase / 2-hydroxyhepta-2,4-diene-1,7-dioate isomerase: VIBNI_B1954, VIBNI_B1955.

## Semi-phosphorylative Entner-Doudoroff pathway, gluconate => glycerate-3P (module M00308, partly present)
1. D-Gluconic acid <=> 2-Dehydro-3-deoxy-D-gluconate. Reaction R01538. No gene is listed for this step.
2. 2-Dehydro-3-deoxy-D-gluconate <=> 2-Dehydro-3-deoxy-6-phospho-D-gluconate. ATP + 2-Dehydro-3-deoxy-D-gluconate <=> ADP + 2-Dehydro-3-deoxy-6-phospho-D-gluconate (R01541, EC 2.7.1.45). Catalysed by 2-dehydro-3-deoxygluconokinase: kdgK (VIBNI_B2051).
3. 2-Dehydro-3-deoxy-6-phospho-D-gluconate <=> D-Glyceraldehyde 3-phosphate + Pyruvate (R05605, EC 4.1.2.14). Catalysed by 2-dehydro-3-deoxyphosphogluconate aldolase / (4S)-4-hydroxy-2-oxoglutarate aldolase: VIBNI_B0436, eda (VIBNI_B1783), eda (VIBNI_B2050).
4. D-Glyceraldehyde 3-phosphate <=> 3-Phospho-D-glyceroyl phosphate. Reaction R01061 (gapA, VIBNI_A1515), as in step 3 of module M00165.
5. 3-Phospho-D-glyceroyl phosphate <=> 3-Phospho-D-glycerate. Reaction R01512 (pgk), as in step 2 of module M00165.

## Ectoine biosynthesis, aspartate => ectoine (module M00033, partly present)
1. L-Aspartate <=> 4-Phospho-L-aspartate. ATP + L-Aspartate <=> ADP + 4-Phospho-L-aspartate (R00480, EC 2.7.2.4). Catalysed by aspartate kinase: VIBNI_A0150, lysC (VIBNI_A3035); bifunctional aspartokinase / homoserine dehydrogenase 1: thrA (VIBNI_A0288); bifunctional aspartokinase / homoserine dehydrogenase 2: metL (VIBNI_A3599).
2. 4-Phospho-L-aspartate <=> L-Aspartate 4-semialdehyde. L-Aspartate 4-semialdehyde + Orthophosphate + NADP+ <=> 4-Phospho-L-aspartate + NADPH + H+ (R02291, EC 1.2.1.11). Catalysed by aspartate-semialdehyde dehydrogenase: asd (VIBNI_A0801), asd (VIBNI_A0884).
3. L-Aspartate 4-semialdehyde <=> L-2,4-Diaminobutanoate. L-Glutamate + L-Aspartate 4-semialdehyde <=> 2-Oxoglutarate + L-2,4-Diaminobutanoate (R06977, EC 2.6.1.76). Catalysed by diaminobutyrate-2-oxoglutarate transaminase: VIBNI_A2072.
4. L-2,4-Diaminobutanoate <=> N(gamma)-Acetyldiaminobutyrate. Reaction R06978. No gene is listed for this step.
5. N(gamma)-Acetyldiaminobutyrate <=> Ectoine. Reaction R06979. No gene is listed for this step.

## Ascorbate degradation, ascorbate => D-xylulose-5P (module M00550, partly present)
1. Ascorbate <=> L-Ascorbate 6-phosphate. Reaction R07671. No gene is listed for this step.
2. L-Ascorbate 6-phosphate <=> 3-Dehydro-L-gulonate 6-phosphate. Reaction R07677. No gene is listed for this step.
3. 3-Dehydro-L-gulonate 6-phosphate <=> L-Xylulose 5-phosphate. 3-Dehydro-L-gulonate 6-phosphate + H+ <=> L-Xylulose 5-phosphate + CO2 (R07125, EC 4.1.1.85). Catalysed by 3-dehydro-L-gulonate-6-phosphate decarboxylase: ulaD (VIBNI_A1902).
4. L-Xylulose 5-phosphate <=> L-Ribulose 5-phosphate. L-Ribulose 5-phosphate <=> L-Xylulose 5-phosphate (R03244, EC 5.1.3.22). Catalysed by L-ribulose-5-phosphate 3-epimerase: ulaE (VIBNI_A1901), sgbU (VIBNI_B0715).
5. L-Ribulose 5-phosphate <=> D-Xylulose 5-phosphate (R05850, EC 5.1.3.4). Catalysed by L-ribulose-5-phosphate 4-epimerase: sgbE (VIBNI_A1900), sgbE (VIBNI_B0716).

## Dimethylsulfoniopropionate (DMSP) degradation, cleavage pathway, DMSP => acetyl-CoA (module M00991, partly present)
1. S,S-Dimethyl-beta-propiothetin <=> Dimethyl sulfide + 3-Hydroxypropanoate. Reaction R13452. No gene is listed for this step.
2. 3-Hydroxypropanoate <=> 3-Oxopropanoate (R13457). Catalysed by 3-hydroxypropionate dehydrogenase: VIBNI_B2100.
3. 3-Oxopropanoate <=> Acetyl-CoA. 3-Oxopropanoate + CoA + NAD+ <=> Acetyl-CoA + CO2 + NADH + H+ (R00705, EC 1.2.1.18, 1.2.1.27). Catalysed by malonate-semialdehyde dehydrogenase (acetylating) / methylmalonate-semialdehyde dehydrogenase: mmsA (VIBNI_A0949), mmsA (VIBNI_A2098), mmsA (VIBNI_A2144), mmsA (VIBNI_B2099). Alternatively: 3-Oxopropanoate + CoA + NADP+ <=> Acetyl-CoA + CO2 + NADPH + H+ (R00706, EC 1.2.1.18). Catalysed by malonate-semialdehyde dehydrogenase (acetylating) / methylmalonate-semialdehyde dehydrogenase: mmsA.

## Further reactions
Acetyl-CoA <=> Malonyl-CoA. ATP + Acetyl-CoA + HCO3- <=> ADP + Orthophosphate + Malonyl-CoA (R00742, EC 6.4.1.2). Catalysed by acetyl-CoA carboxylase, biotin carboxylase subunit: accC (VIBNI_A3303), accC (VIBNI_B0749); acetyl-CoA carboxylase carboxyl transferase subunit alpha: accA (VIBNI_A2488); acetyl-CoA carboxylase carboxyl transferase subunit beta: accD (VIBNI_A0805); acetyl-CoA carboxylase biotin carboxyl carrier protein: accB (VIBNI_A3302), VIBNI_B0750.
3-Hydroxypropionyl-CoA <=> Propenoyl-CoA. 3-Hydroxypropionyl-CoA <=> Propenoyl-CoA + H2O (R03045, EC 4.2.1.17). Catalysed by 3-hydroxyacyl-CoA dehydrogenase / enoyl-CoA hydratase / 3-hydroxybutyryl-CoA epimerase: fadJ (VIBNI_A0766); 3-hydroxyacyl-CoA dehydrogenase / enoyl-CoA hydratase / 3-hydroxybutyryl-CoA epimerase / enoyl-CoA isomerase: fadB (VIBNI_A0032).
Propenoyl-CoA <=> Propanoyl-CoA. Propanoyl-CoA + NADP+ <=> Propenoyl-CoA + NADPH + H+ (R00919, EC 1.3.1.-). Catalysed by acrylyl-CoA reductase (NADPH): yhdH (VIBNI_A0016).
Crotonoyl-CoA <=> (S)-3-Hydroxybutanoyl-CoA. (S)-3-Hydroxybutanoyl-CoA <=> Crotonoyl-CoA + H2O (R03026, EC 4.2.1.17). Catalysed by 3-hydroxyacyl-CoA dehydrogenase / enoyl-CoA hydratase / 3-hydroxybutyryl-CoA epimerase: fadJ; 3-hydroxyacyl-CoA dehydrogenase / enoyl-CoA hydratase / 3-hydroxybutyryl-CoA epimerase / enoyl-CoA isomerase: fadB.
(S)-3-Hydroxybutanoyl-CoA <=> Acetoacetyl-CoA. (S)-3-Hydroxybutanoyl-CoA + NAD+ <=> Acetoacetyl-CoA + NADH + H+ (R01975, EC 1.1.1.35). Catalysed by 3-hydroxyacyl-CoA dehydrogenase / enoyl-CoA hydratase / 3-hydroxybutyryl-CoA epimerase: fadJ; 3-hydroxyacyl-CoA dehydrogenase / enoyl-CoA hydratase / 3-hydroxybutyryl-CoA epimerase / enoyl-CoA isomerase: fadB.
Acetoacetyl-CoA <=> Acetyl-CoA. 2 Acetyl-CoA <=> CoA + Acetoacetyl-CoA (R00238, EC 2.3.1.16, 2.3.1.9). Catalysed by acetyl-CoA C-acetyltransferase: phbA (VIBNI_A1234), phbA (VIBNI_B0465), phbA (VIBNI_B1306); acetyl-CoA acyltransferase: fadA (VIBNI_A0031), fadI (VIBNI_A0765).
2-Hydroxymuconate <=> gamma-Oxalocrotonate (R03966, EC 5.3.2.6). Catalysed by 4-oxalocrotonate tautomerase: VIBNI_A0987.
Acetaldehyde <=> Acetyl-CoA. Acetaldehyde + CoA + NAD+ <=> Acetyl-CoA + NADH + H+ (R00228, EC 1.2.1.10). Catalysed by acetaldehyde dehydrogenase / alcohol dehydrogenase: adhE (VIBNI_A0888).
2-Hydroxy-5-methyl-cis,cis-muconate <=> 2-Oxo-5-methyl-cis-muconate (R05389, EC 5.3.2.6). Catalysed by 4-oxalocrotonate tautomerase: VIBNI_A0987.
Acetoacetyl-CoA <=> (R)-3-Hydroxybutanoyl-CoA. (R)-3-Hydroxybutanoyl-CoA + NADP+ <=> Acetoacetyl-CoA + NADPH + H+ (R01977, EC 1.1.1.36). Catalysed by acetoacetyl-CoA reductase: phaB (VIBNI_B1307).
Oxaloacetate + Acetyl-CoA <=> Citrate. Citrate + CoA <=> Acetyl-CoA + H2O + Oxaloacetate (R00351, EC 2.3.3.1, 2.3.3.5). Catalysed by citrate synthase: gltA (VIBNI_A2569); 2-methylcitrate synthase: prpC.
Isocitrate <=> Oxalosuccinate. Isocitrate + NADP+ <=> Oxalosuccinate + NADPH + H+ (R01899, EC 1.1.1.42). Catalysed by isocitrate dehydrogenase: icd.
Oxalosuccinate <=> 2-Oxoglutarate. Oxalosuccinate <=> 2-Oxoglutarate + CO2 (R00268, EC 1.1.1.42). Catalysed by isocitrate dehydrogenase: icd.
2-Oxoglutarate <=> L-Glutamate. L-Glutamate + NADP+ + H2O <=> 2-Oxoglutarate + Ammonia + NADPH + H+ (R00248, EC 1.4.1.13). Catalysed by glutamate synthase (NADPH) large chain: gltB (VIBNI_A0277), gltA (VIBNI_A0279), VIBNI_B0046; glutamate synthase (NADPH) small chain: gltD (VIBNI_A0276), gltD (VIBNI_A0278).
5-Oxopentanoate <=> Glutarate. 5-Oxopentanoate + NAD+ + H2O <=> Glutarate + NADH + H+ (R02401, EC 1.2.1.20). Catalysed by succinate-semialdehyde dehydrogenase / glutarate-semialdehyde dehydrogenase: VIBNI_A1507, gabD (VIBNI_B0746), VIBNI_B0977, gabD (VIBNI_B1924), gabD (VIBNI_B1977).
(S)-2-Hydroxyglutarate <=> 2-Oxoglutarate. (S)-2-Hydroxyglutarate + Quinone <=> 2-Oxoglutarate + Hydroquinone (R12217, EC 1.1.5.13). Catalysed by (S)-2-hydroxyglutarate dehydrogenase: VIBNI_B1498.
L-Lysine <=> D-Lysine (R00460, EC 5.1.1.10). Catalysed by amino-acid racemase: VIBNI_B1517; amino-acid racemase: VIBNI_A2139.
(R)-2-Hydroxyglutarate <=> 2-Oxoglutarate (R13036, EC 1.1.-.-). Catalysed by (R)-2-hydroxyglutarate dehydrogenase: VIBNI_A1169.
trans-Cinnamate <=> cis-3-(3-Carboxyethenyl)-3,5-cyclohexadiene-1,2-diol. trans-Cinnamate + Oxygen + NADH + H+ <=> cis-3-(3-Carboxyethenyl)-3,5-cyclohexadiene-1,2-diol + NAD+ (R06783, EC 1.14.12.19). Catalysed by 3-phenylpropionate/trans-cinnamate dioxygenase ferredoxin reductase component: VIBNI_B2032; 3-phenylpropionate/trans-cinnamate dioxygenase ferredoxin component: VIBNI_B2031.
5-Carboxy-2-pentenoyl-CoA <=> (3S)-3-Hydroxyadipyl-CoA. 5-Carboxy-2-pentenoyl-CoA + H2O <=> (3S)-3-Hydroxyadipyl-CoA (R06942, EC 4.2.1.17). Catalysed by 3-hydroxyacyl-CoA dehydrogenase / enoyl-CoA hydratase / 3-hydroxybutyryl-CoA epimerase: fadJ; 3-hydroxyacyl-CoA dehydrogenase / enoyl-CoA hydratase / 3-hydroxybutyryl-CoA epimerase / enoyl-CoA isomerase: fadB.
(3S)-3-Hydroxyadipyl-CoA <=> 3-Oxoadipyl-CoA. (3S)-3-Hydroxyadipyl-CoA + NAD+ <=> 3-Oxoadipyl-CoA + NADH + H+ (R06941, EC 1.1.1.35). Catalysed by 3-hydroxyacyl-CoA dehydrogenase / enoyl-CoA hydratase / 3-hydroxybutyryl-CoA epimerase: fadJ; 3-hydroxyacyl-CoA dehydrogenase / enoyl-CoA hydratase / 3-hydroxybutyryl-CoA epimerase / enoyl-CoA isomerase: fadB.
3-Oxoadipyl-CoA <=> Succinyl-CoA. Succinyl-CoA + Acetyl-CoA <=> CoA + 3-Oxoadipyl-CoA (R00829, EC 2.3.1.16). Catalysed by acetyl-CoA acyltransferase: fadA, fadI.
Acetate <=> Acetyl-CoA. ATP + Acetate + CoA <=> AMP + Diphosphate + Acetyl-CoA (R00235, EC 6.2.1.1). Catalysed by acetyl-CoA synthetase: acs (VIBNI_A3298).
Formate + Tetrahydrofolate <=> 10-Formyltetrahydrofolate. Tetrahydrofolate + Formate + ATP <=> ADP + Orthophosphate + 10-Formyltetrahydrofolate (R00943, EC 6.3.4.3). Catalysed by formate--tetrahydrofolate ligase: fhs (VIBNI_B1032).
10-Formyltetrahydrofolate <=> 5,10-Methenyltetrahydrofolate. 5,10-Methenyltetrahydrofolate + H2O <=> 10-Formyltetrahydrofolate + H+ (R01655, EC 3.5.4.9). Catalysed by methylenetetrahydrofolate dehydrogenase (NADP+) / methenyltetrahydrofolate cyclohydrolase: folD (VIBNI_A2454).
5,10-Methenyltetrahydrofolate <=> 5,10-Methylenetetrahydrofolate. 5,10-Methylenetetrahydrofolate + NADP+ <=> 5,10-Methenyltetrahydrofolate + NADPH (R01220, EC 1.5.1.5). Catalysed by methylenetetrahydrofolate dehydrogenase (NADP+) / methenyltetrahydrofolate cyclohydrolase: folD.
5,10-Methylenetetrahydrofolate <=> 5-Methyltetrahydrofolate. 5-Methyltetrahydrofolate + NAD+ <=> 5,10-Methylenetetrahydrofolate + NADH + H+ (R07168, EC 1.5.1.54). Catalysed by methylenetetrahydrofolate reductase (NADH): metF (VIBNI_A3598).
(2R)-3-Sulfolactate <=> 3-Sulfopyruvate. (2R)-3-Sulfolactate + NAD+ <=> 3-Sulfopyruvate + NADH + H+ (R07136, EC 1.1.1.37). Catalysed by malate dehydrogenase: mdh.
D-Galactonate <=> 2-Dehydro-3-deoxy-D-galactonate. D-Galactonate <=> 2-Dehydro-3-deoxy-D-galactonate + H2O (R03033, EC 4.2.1.6). Catalysed by galactonate dehydratase: dgoD (VIBNI_A1756).
D-Galacturonate <=> D-Tagaturonate (R01983, EC 5.3.1.12). Catalysed by glucuronate isomerase: uxaC (VIBNI_B2062).
D-Fructose 6-phosphate <=> D-Fructose 1,6-bisphosphate. ATP + D-Fructose 6-phosphate <=> ADP + D-Fructose 1,6-bisphosphate (R00756, EC 2.7.1.11). Catalysed by 6-phosphofructokinase 1: pfkA (VIBNI_A3252).
Oxaloacetate <=> Phosphoenolpyruvate. ATP + Oxaloacetate <=> ADP + Phosphoenolpyruvate + CO2 (R00341, EC 4.1.1.49). Catalysed by phosphoenolpyruvate carboxykinase (ATP): pck (VIBNI_A3383).
(S)-Malate <=> Pyruvate + CO2. (S)-Malate + NADP+ <=> Pyruvate + CO2 + NADPH + H+ (R00216, EC 1.1.1.40). Catalysed by malate dehydrogenase (oxaloacetate-decarboxylating)(NADP+): VIBNI_A3602.
Acetaldehyde <=> Acetate. Acetaldehyde + NAD+ + H2O <=> Acetate + NADH + H+ (R00710, EC 1.2.1.3). Catalysed by aldehyde dehydrogenase (NAD+): VIBNI_A0852, VIBNI_A0960, cddD (VIBNI_A1233).
Acetaldehyde <=> Acetate. Acetaldehyde + NADP+ + H2O <=> Acetate + NADPH + H+ (R00711, EC 1.2.1.-). Catalysed by aldehyde dehydrogenase: aldA (VIBNI_A1321).
Glycolaldehyde <=> Glycolate. Glycolaldehyde + NAD+ + H2O <=> Glycolate + NADH + H+ (R01333, EC 1.2.1.21). Catalysed by lactaldehyde dehydrogenase / glycolaldehyde dehydrogenase: aldA (VIBNI_B2048).
Glycolate <=> Glyoxylate. Glycolate + NAD+ <=> Glyoxylate + NADH + H+ (R00717, EC 1.1.1.29). Catalysed by glycerate dehydrogenase: hprA.
Fumarate + Acetoacetate <=> 4-Fumarylacetoacetate. Acetoacetate + Fumarate <=> 4-Fumarylacetoacetate + H2O (R01364, EC 3.7.1.2). Catalysed by fumarylacetoacetate (FAA) hydrolase: VIBNI_B0471.
(S)-Malate <=> Glyoxylate. (S)-Malate + CoA <=> Acetyl-CoA + H2O + Glyoxylate (R00472, EC 2.3.3.9). Catalysed by malate synthase: glcB (VIBNI_A1520), aceB (VIBNI_B1440).
Pyruvate <=> Phosphoenolpyruvate. ATP + Pyruvate <=> ADP + Phosphoenolpyruvate (R00200, EC 2.7.1.40). Catalysed by pyruvate kinase: pykA (VIBNI_A2340), pykF (VIBNI_A2884), pykA (VIBNI_B1116).
Pyruvate <=> Acetyl-CoA. Pyruvate + CoA + NAD+ <=> Acetyl-CoA + CO2 + NADH + H+ (R00209, EC 1.2.1.104). Catalysed by pyruvate dehydrogenase E1 component: aceE (VIBNI_A0181); dihydrolipoyl dehydrogenase: lpd (VIBNI_A0183), VIBNI_A3589; pyruvate dehydrogenase E2 component (dihydrolipoyllysine-residue acetyltransferase): aceF (VIBNI_A0182), VIBNI_A0480, acoC (VIBNI_A0879).
Pyruvate <=> Acetyl-CoA. Acetyl-CoA + Formate <=> CoA + Pyruvate (R00212, EC 2.3.1.54). Catalysed by formate C-acetyltransferase: pflB (VIBNI_A1095).
Pyruvate + Succinate semialdehyde <=> 2,4-Dihydroxyhept-2-enedioate. Succinate semialdehyde + Pyruvate <=> 2,4-Dihydroxyhept-2-enedioate (R01647, EC 4.1.2.52). Catalysed by 4-hydroxy-2-oxoheptanedioate aldolase: VIBNI_B1953.
